Helicobacter_pylori (ecoevolab/modelajemetabolico2026): Alternate Carbon Metabolism
Organism: Helicobacter pylori
17 reactions and 11 genes.
The model file names no subsystems; reactions are grouped by the subsystem or pathway that their identifiers have in BiGG, VMH, KEGG or MetaCyc, so a group may be only a fragment of its pathway.

1. N-acetylmuramate 6-phosphate hydrolase, EC 4.2.1.126
   N-acetylmuramate 6-phosphate + H2O -> N-Acetyl-D-glucosamine 6-phosphate + D-Lactate  (cytosol)

2. Aldehyde dehydrogenase (acetaldehyde, NADP), EC 1.2.1.-, 1.2.1.4, 1.2.1.5
   Acetaldehyde + H2O + NADP+ -> Acetate + 2 H+ + NADPH  (cytosol)
   Genes: OW489_RS04960 [WP_180415663_1]

3. Acetyl-CoA:butyrate-CoA transferase, EC 2.8.3.8
   Acetyl-CoA + Butyrate (n-C4:0) -> Acetate + Butanoyl-CoA  (cytosol)

4. Cytidine hydrolase, EC 3.2.2.3, 3.2.2.8
   Cytidine + H2O -> Cytosine + D-Ribose  (cytosol)

5. L-fuculose 1-phosphate aldolase, EC 4.1.2.17
   L-Fuculose 1-phosphate <-> Dihydroxyacetone phosphate + L-Lactaldehyde  (cytosol)
   Genes: OW489_RS01070 [WP_120858223_1]

6. Glycerol-3-phosphate dehydrogenase (NADP), EC 1.1.1.94
   Glycerol 3-phosphate + NADP+ <-> Dihydroxyacetone phosphate + H+ + NADPH  (cytosol)
   Genes: OW489_RS05310 [WP_000401705_1]

7. Lactaldehyde dehydrogenase, EC 1.2.1.22
   H2O + L-Lactaldehyde + NAD+ -> 2 H+ + L-Lactate + NADH  (cytosol)

8. Galactokinase, EC 2.7.1.6
   ATP + D-Galactose <-> ADP + Alpha-D-Galactose 1-phosphate + H+  (cytosol)

9. UDPglucose--hexose-1-phosphate uridylyltransferase, EC 2.7.7.12
   Alpha-D-Galactose 1-phosphate + UDPglucose <-> D-Glucose 1-phosphate + UDPgalactose  (cytosol)

10. UDPglucose 4-epimerase, EC 5.1.3.2
   UDPglucose <-> UDPgalactose  (cytosol)
   Genes: pseB [WP_088357564_1] or galE [WP_120857342_1]

11. Glycolate oxidase
   Glycolate + Menaquinone 8 -> Glyoxylate + Menaquinol 8  (cytosol)
   Genes: OW489_RS03940 [WP_120857854_1]

12. Phosphomannomutase, EC 5.4.2.8
   D-Mannose 1-phosphate <-> D-Mannose 6-phosphate  (cytosol)
   Genes: OW489_RS06610 [WP_267285944_1]

13. Mannose-6-phosphate isomerase, EC 5.3.1.8
   D-Mannose 6-phosphate <-> D-Fructose 6-phosphate  (cytosol)
   Genes: OW489_RS00710 [WP_267286031_1]

14. Phosphopentomutase, EC 5.4.2.2, 5.4.2.7
   Alpha-D-Ribose 1-phosphate <-> Alpha-D-Ribose 5-phosphate  (cytosol)
   Genes: OW489_RS07110 [WP_120858016_1]

15. Phosphopentomutase 2 (deoxyribose), EC 5.4.2.7
   2-Deoxy-D-ribose 1-phosphate <-> 2-Deoxy-D-ribose 5-phosphate  (cytosol)
   Genes: OW489_RS07110 [WP_120858016_1]

16. Phosphate acetyltransferase, EC 2.3.1.222, 2.3.1.8
   Phosphate + Propanoyl-CoA -> CoA + Propanoyl phosphate  (cytosol)
   Genes: pta [WP_120857563_1]

17. Propionate kinase, EC 2.7.2.15
   ADP + Propanoyl phosphate <-> ATP + Propionate (n-C3:0)  (cytosol)
   Genes: OW489_RS05020 [WP_267285858_1]

Genes: OW489_RS04960, OW489_RS01070, OW489_RS05310, OW489_RS03940, OW489_RS00710, OW489_RS06610, OW489_RS05020, OW489_RS07110, pta, pseB, galE